Organism: Bos taurus
Category: Metabolic
Propagated by homology from PW034417

Description
A triglyceride (TG, triacylglycerol, TAG, or triacylglyceride) is an ester derived from glycerol and three fatty acids. Triglycerides are the main constituents of body fat in humans and other animals, as well as vegetable fat. They are also present in the blood to enable the bidirectional transference of adipose fat and blood glucose from the liver, and are a major component of human skin oils (Wikipedia). De novo biosynthesis of triglycerides is also known as the phosphatidic acid pathway, and it is mainly associated with the liver and adipose tissue. All membrane-localized enzymes are coloured dark green in the image. First, dihydroxyacetone phosphate (or glycerone phosphate) from glycolysis is used by the cytosolic enzyme glycerol-3-phosphate dehydrogenase [NAD(+)] to synthesize sn-glycerol 3-phosphate. Second, the mitochondrial outer membrane enzyme glycerol-3-phosphate acyltransferase esterifies an acyl-group to the sn-1 position of sn-glycerol 3-phosphate to form 1-acyl-sn-glycerol 3-phosphate (lysophosphatidic acid or LPA). The next three steps are localized to the endoplasmic reticulum membrane. The enzyme 1-acyl-sn-glycerol-3-phosphate acyltransferase converts LPA into phosphatidic acid (1,2-diacyl-sn-glycerol 3-phosphate) by esterifying an acyl-group to the sn-2 position of the glycerol backbone. Next, magnesium-dependent phosphatidate phosphatase catalyzes the conversion of phosphatidic acid into diacylglycerol. Last, the enzyme diacylglycerol O-acyltransferase synthesizes triacylglycerol from diacylglycerol and a fatty acyl-CoA.

Proteins
Glycerol-3-phosphate dehydrogenase [NAD(+)], cytoplasmic (GPD1, Q5EA88); Dihydroxyacetone phosphate acyltransferase (GNPAT, A4IF87); Lipin 1 (LPIN1, E1BPE8); Diacylglycerol O-acyltransferase 1 (DGAT1, Q8MK44); 1-acyl-sn-glycerol-3-phosphate acyltransferase alpha (AGPAT1, Q95JH2)

Metabolites
Coenzyme A; DG(19:0/i-21:0/0:0); Dihydroxyacetone phosphate; Glycerol 3-phosphate; Hydrogen Ion; Isoheneicosanoyl-CoA; LPA(19:0/0:0); Lauroyl-CoA; NAD; NADH; Nonadecanoyl-CoA; PA(19:0/i-21:0); Phosphate; TG(19:0/i-21:0/12:0); Water

Reactions and transport
1. NADH + Dihydroxyacetone phosphate + Hydrogen Ion => NAD + Glycerol 3-phosphate; enzyme: Glycerol-3-phosphate dehydrogenase [NAD(+)], cytoplasmic (GPD1)
2. Nonadecanoyl-CoA + Glycerol 3-phosphate => Coenzyme A + LPA(19:0/0:0); enzyme: Dihydroxyacetone phosphate acyltransferase (GNPAT)
3. Transport: LPA(19:0/0:0) [Mitochondrial Outer Membrane] => LPA(19:0/0:0) [Endoplasmic Reticulum Membrane]
4. Isoheneicosanoyl-CoA + LPA(19:0/0:0) => Coenzyme A + PA(19:0/i-21:0); enzyme: 1-acyl-sn-glycerol-3-phosphate acyltransferase alpha (AGPAT1)
5. Water + PA(19:0/i-21:0) => DG(19:0/i-21:0/0:0) + Phosphate; enzyme: Lipin 1 (LPIN1)
6. DG(19:0/i-21:0/0:0) + Lauroyl-CoA => Coenzyme A + TG(19:0/i-21:0/12:0); enzyme: Diacylglycerol O-acyltransferase 1 (DGAT1)

Linked pathways
Glycolysis via Dihydroxyacetone phosphate

References
PMID 8944226

Pathway: De Novo Triacylglycerol Biosynthesis TG(19:0/i-21:0/12:0) (SMP0109021, PW110064)